Pathway: Glutathione metabolism - Streptococcus pyogenes M1 476 (serotype M1)
KEGG pathway spym00480
Organism: Streptococcus pyogenes M1 476 (serotype M1) (Prokaryotes > Bacteria > Bacilli > Streptococcus)
Derived from the reference map by orthology, which does not show that the pathway is active here.
Only part of this genome's gene assignments is listed here.
Class: Metabolism > Metabolism of other amino acids

[Reactions]
- NADPH + Glutathione disulfide => NADP+ + Glutathione. 2 Glutathione + NADP+ <=> Glutathione disulfide + NADPH + H+ (R00115, EC 1.8.1.7). Catalysed by glutathione reductase (NADPH): gor (M1GAS476_0684).
- Glutathione => Glutathione disulfide. Hydrogen peroxide + 2 Glutathione <=> Glutathione disulfide + 2 H2O (R00274, EC 1.11.1.9). Catalysed by glutathione peroxidase: M1GAS476_0557.
- Cys-Gly => Glycine + L-Cysteine. Cys-Gly + H2O <=> L-Cysteine + Glycine (R00899, EC 3.4.11.2). Catalysed by aminopeptidase N: pepN (M1GAS476_1007).
- RX + Glutathione => R-S-Glutathione. RX + Glutathione <=> Halide + R-S-Glutathione (R03522, EC 2.5.1.18). Catalysed by glutathione S-transferase: M1GAS476_0784.
- R-S-Cysteinylglycine => S-Substituted L-cysteine + Glycine. R-S-Cysteinylglycine + H2O <=> S-Substituted L-cysteine + Glycine (R04951, EC 3.4.11.2). Catalysed by aminopeptidase N: pepN.
